One subsystem of AGORA 1.03 Methyloversatilis universalis Fam50001, a genome-scale metabolic model of Methyloversatilis universalis Fam50001: 11 reactions and 9 genes.

1. Erythrose 4-phosphate dehydrogenase, EC 1.2.1.72
   D-Erythrose 4-phosphate + H2O + NAD+ ⇌ 4-Phospho-D-erythronate + 2 H+ + NADH  (cytosol)
   Genes: g.216519.CDS.2259 or g.216519.CDS.3729

2. O-Phospho-4-hydroxy-L-threonine:2-oxoglutarate aminotransferase, EC 2.6.1.52
   L-glutamate(1-) + 2-Oxo-3-hydroxy-4-phosphobutanoate ⇌ 2-Oxoglutarate + O-Phospho-4-hydroxy-L-threonine  (cytosol)
   Genes: g.216519.CDS.286 or g.216519.CDS.254

3. 4-Hydroxy-L-threonine synthase, EC 4.2.3, 4.2.3.1
   H2O + O-Phospho-4-hydroxy-L-threonine → 4-Hydroxy-L-threonine + phosphate  (cytosol)
   Genes: g.216519.CDS.1141

4. NAD-dependent threonine 4-phosphate dehydrogenase
   NAD+ + O-Phospho-4-hydroxy-L-threonine ⇌ 2-Amino-3-oxo-4-phosphonooxybutyrate + H+ + NADH  (cytosol)
   Genes: g.216519.CDS.2449 or g.216519.CDS.2449

5. 4-hydroxythreonine-4-phosphate dehydrogenase
   2-Amino-3-oxo-4-phosphonooxybutyrate + H+ → 3-Amino-2-oxopropyl phosphate + CO2  (cytosol)
   Genes: g.216519.CDS.2449

6. pyridoxine 5-phosphate synthase
   3-Amino-2-oxopropyl phosphate + 1-deoxy-D-xylulose 5-phosphate → 2 H2O + H+ + Pyridoxine 5-phosphate + phosphate  (cytosol)
   Genes: g.216519.CDS.1793

7. Pyridoxine 5-Phosphate Oxidase
   O2 + Pyridoxine 5-phosphate → Hydrogen peroxide + Pyridoxal 5-phosphate  (cytosol)
   Genes: g.216519.CDS.488

8. Pyridoxamine Kinase, EC 2.7.1.35
   ATP + Pyridoxamine → ADP + H+ + Pyridoxamine 5-phosphate  (cytosol)
   Genes: g.216519.CDS.3377

9. Pyridoxamine 5-Phosphate Oxidase
   H2O + O2 + Pyridoxamine 5-phosphate → Hydrogen peroxide + Ammonium + Pyridoxal 5-phosphate  (cytosol)
   Genes: g.216519.CDS.488

10. Pyridoxal Kinase, EC 2.7.1.35
   ATP + Pyridoxal → ADP + H+ + Pyridoxal 5-phosphate  (cytosol)
   Genes: g.216519.CDS.3377

11. Pyridoxine Kinase, EC 2.7.1.35
   ATP + Pyridoxine → ADP + H+ + Pyridoxine 5-phosphate  (cytosol)
   Genes: g.216519.CDS.3377

Subsystem: Vitamin B6 metabolism